# De Novo Triacylglycerol Biosynthesis TG(8:0/i-21:0/a-25:0) (PW147758)

Organism: Mus musculus
Category: Metabolic
Propagated by homology from PW038697

## Summary
A triglyceride (TG, triacylglycerol, TAG, or triacylglyceride) is an ester derived from glycerol and three fatty acids. Triglycerides are the main constituents of body fat in humans and other animals, as well as vegetable fat. They are also present in the blood to enable the bidirectional transference of adipose fat and blood glucose from the liver, and are a major component of human skin oils. (Wikipedia) De novo biosynthesis of triglycerides is also known as the phosphatidic acid pathway, and it is mainly associated with the liver and adipose tissue. All membrane-localized enzymes are coloured dark green in the image. First, dihydroxyacetone phosphate (or glycerone phosphate) from glycolysis is used by the cytosolic enzyme glycerol-3-phosphate dehydrogenase [NAD(+)] to synthesize sn-glycerol 3-phosphate. Second, the mitochondrial outer membrane enzyme glycerol-3-phosphate acyltransferase esterifies an acyl-group to the sn-1 position of sn-glycerol 3-phosphate to form 1-acyl-sn-glycerol 3-phosphate (lysophosphatidic acid or LPA). The next three steps are localized to the endoplasmic reticulum membrane. The enzyme 1-acyl-sn-glycerol-3-phosphate acyltransferase converts LPA into phosphatidic acid (1,2-diacyl-sn-glycerol 3-phosphate) by esterifying an acyl-group to the sn-2 position of the glycerol backbone. Next, magnesium-dependent phosphatidate phosphatase catalyzes the conversion of phosphatidic acid into diacylglycerol. Last, the enzyme diacylglycerol O-acyltransferase synthesizes triacylglycerol from diacylglycerol and a fatty acyl-CoA.

## Reactions among these elements
1. Dihydroxyacetone phosphate + NADH => Glycerol 3-phosphate + NAD; catalysed by Glycerol-3-phosphate dehydrogenase [NAD(+)], cytoplasmic (Gpd1)
2. Octanoyl-CoA + Glycerol 3-phosphate => Coenzyme A + LysoPA(8:0/0:0); catalysed by Glycerol-3-phosphate acyltransferase (Gpam)
3. LysoPA(8:0/0:0) + Isoheneicosanoyl-CoA => Coenzyme A + PA(8:0/i-21:0); catalysed by 1-Acyl-sn-glycerol-3-phosphate acyltransferase (Agpat2)
4. PA(8:0/i-21:0) + Water => DG(8:0/i-21:0/0:0) + Phosphate; catalysed by Phosphatidate phosphatase (Lpin1)
5. DG(8:0/i-21:0/0:0) + Anteisopentacosanoyl-CoA => TG(8:0/i-21:0/a-25:0) + Coenzyme A; catalysed by Diacylglycerol O-acyltransferase

## Proteins
Glycerol-3-phosphate dehydrogenase [NAD(+)], cytoplasmic (Gpd1, P13707)

## Metabolites
Anteisopentacosanoyl-CoA; Coenzyme A; DG(8:0/i-21:0/0:0); Dihydroxyacetone phosphate; Glycerol 3-phosphate; Hydrogen Ion; Isoheneicosanoyl-CoA; LysoPA(8:0/0:0); NAD; NADH; Octanoyl-CoA; PA(8:0/i-21:0); Phosphate; TG(8:0/i-21:0/a-25:0); Water